AGORA2 Escherichia coli P0304777 8: Thiamine metabolism
Organism: Escherichia coli P0304777 8
14 reactions and 14 genes.

reaction | equation | compartment | EC | gene rule | PMID
4-amino-5-hydroxymethyl-2-methylpyrimidine synthetase | 5-amino-1-(5-phospho-D-ribosyl)imidazole + H2O -> 4-Amino-5-hydroxymethyl-2-methylpyrimidine + glycolaldehyde + 0.5 O2 + phosphate | cytosol | - | ECP03047778_RS21050 | -
hydroxymethylpyrimidine kinase (ATP) | 4-Amino-5-hydroxymethyl-2-methylpyrimidine + ATP -> 4-Amino-2-methyl-5-phosphomethylpyrimidine + ADP + H+ | cytosol | 2.7.1.49 | ECP03047778_RS10980 | -
phosphomethylpyrimidine kinase | 4-Amino-2-methyl-5-phosphomethylpyrimidine + ATP -> 2-Methyl-4-amino-5-hydroxymethylpyrimidine diphosphate + ADP | cytosol | 2.7.4.7 | 1116169.3.2127_18.peg | -
thiamine-phosphate diphosphorylase | 2-Methyl-4-amino-5-hydroxymethylpyrimidine diphosphate + 4-Methyl-5-(2-phosphoethyl)-thiazole + H+ -> Diphosphate + Thiamin monophosphate | cytosol | 2.5.1.3 | ECP03047778_RS21045 | -
Thiamin Phosphatase | H2O + Thiamin monophosphate -> phosphate + Thiamin | cytosol | 3.1.3.1, 3.1.3.100, 3.1.3.2 | - | -
thiamine kinase | ATP + Thiamin -> ADP + H+ + Thiamin monophosphate | cytosol | 2.7.1.89 | ECP03047778_RS05725 | -
thiamine-phosphate kinase | ATP + Thiamin monophosphate -> ADP + Thiamine diphosphate | cytosol | 2.7.4.16 | ECP03047778_RS01975 | -
Thiamine-phosphate diphosphorylase | 2-Methyl-4-amino-5-hydroxymethylpyrimidine diphosphate + 4-Methyl-5-[2-(phosphonooxy)ethyl]-1,3-thiazole-2-carboxylate + 2 H+ <-> CO2 + Diphosphate + Thiamin monophosphate | cytosol | - | 1116169.3.4079_5.peg | -
4-amino-2-methyl-5-phosphomethylpyrimidine synthetase | 5-amino-1-(5-phospho-D-ribosyl)imidazole + H2O + NAD+ -> 4-Amino-2-methyl-5-phosphomethylpyrimidine + 2 Formate + 3 H+ + NADH | cytosol | - | - | -
4-amino-2-methyl-5-phosphomethylpyrimidine synthetase | 5-amino-1-(5-phospho-D-ribosyl)imidazole + S-Adenosyl-L-methionine -> 4-Amino-2-methyl-5-phosphomethylpyrimidine + carbon monoxide + 5-Deoxyadenosine + Formate + 2 H+ + L-methionine | cytosol | - | 1116169.3.4080_16.peg | -
hydroxyethylthiazole kinase | 4-Methyl-5-(2-hydroxyethyl)-thiazole + ATP -> 4-Methyl-5-(2-phosphoethyl)-thiazole + ADP + H+ | cytosol | 2.7.1.50 | ECP03047778_RS10985 | -
tRNA uracil 4-sulfurtransferase | Adenylyl-[ThiS protein] + S-sulfanylcysteine-[IscS protein] + NADPH <-> AMP + HS-[IscS protein] + NADP+ + Thiocarboxy-[ThiS protein] | cytosol | - | 1116169.3.399_21.peg | -
Thiazole synthase | 1-deoxy-D-xylulose 5-phosphate + Iminoglycine + Thiocarboxy-[ThiS protein] <-> 2-[(2R,5Z)-2-Carboxy-4-methylthiazol-5(2H)-ylidene]ethyl phosphate + 2 H2O + H+ + [ThiS protein] | cytosol | - | 1116169.3.4076.peg | -
thiazole phosphate synthesis | ATP + L-cysteine + 1-deoxy-D-xylulose 5-phosphate + L-tyrosine -> 4-Hydroxy-benzyl alcohol + 4-Methyl-5-(2-phosphoethyl)-thiazole + L-alanine + AMP + CO2 + H2O + H+ + Diphosphate | cytosol | - | unknown gene and ECP03047778_RS21035 and ECP03047778_RS21040 and unknown genes and ECP03047778_RS21030 | -

Genes: ECP03047778_RS21050, 1116169.3.4080_16.peg, 1116169.3.4076.peg, ECP03047778_RS10985, ECP03047778_RS10980, 1116169.3.2127_18.peg, 1116169.3.399_21.peg, ECP03047778_RS21035, ECP03047778_RS21040, ECP03047778_RS21030, ECP03047778_RS05725, ECP03047778_RS01975, ECP03047778_RS21045, 1116169.3.4079_5.peg